Cardiolipin Biosynthesis CL(18:0/22:5(7Z,10Z,13Z,16Z,19Z)/20:5(5Z,8Z,11Z,14Z,17Z)/16:1(9Z)) (PW215285)

Organism: Homo sapiens
Category: Metabolic

Summary
Cardiolipin (CL) is an important component of the inner mitochondrial membrane where it constitutes about 20% of the total lipid composition. It is essential for the optimal function of numerous enzymes that are involved in mitochondrial energy metabolism (Wikipedia). Cardiolipin biosynthesis occurs mainly in the mitochondria, but there also exists an alternative synthesis route for CDP-diacylglycerol that takes place in the endoplasmic reticulum. This second route may supplement this pathway. All membrane-localized enzymes are coloured dark green in the image. First, dihydroxyacetone phosphate (or glycerone phosphate) from glycolysis is used by the cytosolic enzyme glycerol-3-phosphate dehydrogenase [NAD(+)] to synthesize sn-glycerol 3-phosphate. Second, the mitochondrial outer membrane enzyme glycerol-3-phosphate acyltransferase esterifies an acyl-group to the sn-1 position of sn-glycerol 3-phosphate to form 1-acyl-sn-glycerol 3-phosphate (lysophosphatidic acid or LPA). Third, the enzyme 1-acyl-sn-glycerol-3-phosphate acyltransferase converts LPA into phosphatidic acid (PA or 1,2-diacyl-sn-glycerol 3-phosphate) by esterifying an acyl-group to the sn-2 position of the glycerol backbone. PA is then transferred to the inner mitochondrial membrane to continue cardiolipin synthesis. Fourth, magnesium-dependent phosphatidate cytidylyltransferase catalyzes the conversion of PA into CDP-diacylglycerol. Fifth, CDP-diacylglycerol--glycerol-3-phosphate 3-phosphatidyltransferase synthesizes phosphatidylglycerophosphate (PGP). Sixth, phosphatidylglycerophosphatase and protein-tyrosine phosphatase dephosphorylates PGP to form phosphatidylglycerol (PG). Last, cardiolipin synthase catalyzes the synthesis of cardiolipin by transferring a phosphatidyl group from a second CDP-diacylglycerol to PG. It requires a divalent metal cation cofactor.

Proteins
Glycerol-3-phosphate dehydrogenase [NAD(+)], cytoplasmic (GPD1, P21695); 1-Acyl-sn-glycerol-3-phosphate acyltransferase epsilon (AGPAT5, Q9NUQ2); Phosphatidate cytidylyltransferase 2 (CDS2, O95674); CDP-diacylglycerol--glycerol-3-phosphate 3-phosphatidyltransferase, mitochondrial (PGS1, Q32NB8); Phosphatidylglycerophosphatase and protein-tyrosine phosphatase 1 (PTPMT1, Q8WUK0); Cardiolipin synthase (CRLS1, Q9UJA2); Glycerol-3-phosphate acyltransferase

Genes in the diagram
GPAM

Metabolites
CDP-DG(18:0/22:5(7Z,10Z,13Z,16Z,19Z)); Clupanodonoyl-CoA; Coenzyme A; Cytidine monophosphate; Cytidine triphosphate; Dihydroxyacetone phosphate; Glycerol 3-phosphate; Heptadecanoyl-CoA; Hydrogen Ion; LysoPA(18:0/0:0); NAD; NADH; PA(18:0/22:5(7Z,10Z,13Z,16Z,19Z)); PG(16:0/16:0); PGP(18:0/22:5(7Z,10Z,13Z,16Z,19Z)); Phosphate; Pyrophosphate; Water

Reactions among these elements
1. Dihydroxyacetone phosphate + NADH => Glycerol 3-phosphate + NAD; enzyme: Glycerol-3-phosphate dehydrogenase [NAD(+)], cytoplasmic (GPD1)
2. LysoPA(18:0/0:0) + Clupanodonoyl-CoA => PA(18:0/22:5(7Z,10Z,13Z,16Z,19Z)) + Coenzyme A; enzyme: 1-Acyl-sn-glycerol-3-phosphate acyltransferase epsilon (AGPAT5)
3. Cytidine triphosphate + PA(18:0/22:5(7Z,10Z,13Z,16Z,19Z)) => Pyrophosphate + CDP-DG(18:0/22:5(7Z,10Z,13Z,16Z,19Z)); enzyme: Phosphatidate cytidylyltransferase 2 (CDS2)
4. CDP-DG(18:0/22:5(7Z,10Z,13Z,16Z,19Z)) + Glycerol 3-phosphate => PGP(18:0/22:5(7Z,10Z,13Z,16Z,19Z)) + Cytidine monophosphate; enzyme: CDP-diacylglycerol--glycerol-3-phosphate 3-phosphatidyltransferase, mitochondrial (PGS1)

References
PMID 16678169, PMID 21173190, PMID 22409430, PMID 18238778, PMID 16460752